AGORA2 Streptococcus pneumoniae GA47794: Pyruvate metabolism
Organism: Streptococcus pneumoniae GA47794
15 reactions and 17 genes.

1. acetaldehyde dehydrogenase (acetylating) (ACALD), EC 1.2.1.10
   Acetaldehyde + CoA + NAD+ ⇌ Acetyl-CoA + H+ + NADH  (cytosol)
   Genes: CN84_RS12420

2. Acetyl-CoA:carbon-dioxide ligase (ADP-forming) (ACCOACL), EC 6.4.1.2
   Acetyl-CoA + Carboxybiotin-carboxyl-carrier protein → Holocarboxylase (biotin covalent bound to Lys residue of apoC) + Malonyl-CoA  (cytosol)
   Genes: CN84_RS04880 and CN84_RS04885

3. phosphotransacetylase (PTAr), EC 2.3.1.8
   Acetyl-CoA + phosphate ⇌ Acetyl phosphate + CoA  (cytosol)
   Genes: CN84_RS07740

4. acetate kinase (ACKr), EC 2.7.2.1
   Acetate + ATP ⇌ Acetyl phosphate + ADP  (cytosol)
   Genes: CN84_RS12505

5. alcohol dehydrogenase (glycerol) (ALCD19), EC 1.1.1.1
   D-Glyceraldehyde + H+ + NADH ⇌ Glycerol + NAD+  (cytosol)
   Genes: CN84_RS12420 or CN84_RS04285

6. Lactaldehyde Dehydrogenase (LCADi), EC 1.2.1.22
   H2O + (S)-lactaldehyde + NAD+ → 2 H+ + L-lactate + NADH  (cytosol)
   Genes: CN84_RS13195

7. L-Lactate dehydrogenase, irreversible (L_LACD)
   2 Ferricytochrome c + L-lactate → 2 Ferrocytochrome C + 2 H+ + Pyruvate  (cytosol)
   Genes: CN84_RS08380

8. pyruvate formate lyase (PFL), EC 2.3.1.54
   CoA + Pyruvate → Acetyl-CoA + Formate  (cytosol)
   Genes: (CN84_RS04130 or CN84_RS05030) or (CN84_RS12095 or CN84_RS04100)

9. pyruvate oxidase (PYROX), EC 1.2.3.3
   H+ + O2 + phosphate + Pyruvate → Acetyl phosphate + CO2 + Hydrogen peroxide  (cytosol)
   Genes: CN84_RS06205

10. L-Lactate dehydrogenase (ubiquinone) (L_LACD2), EC 1.1.2.3
   L-lactate + Ubiquinone-8 → Pyruvate + Ubiquinol-8  (cytosol)
   Genes: CN84_RS08380

11. L-Lactate dehydrogenase (menaquinone) (L_LACD3), EC 1.1.2.3
   L-lactate + Menaquinone 8 → Menaquinol 8 + Pyruvate  (cytosol)
   Genes: CN84_RS08380

12. phosphoenolpyruvate carboxylase, reversible (PPCr), EC 4.1.1.31
   H+ + Oxaloacetate + phosphate ⇌ CO2 + H2O + Phosphoenolpyruvate  (cytosol)
   Genes: CN84_RS07890

13. Dihydroxyacetone phosphotransferase (DHAPT), EC 2.7.1.121
   glycerone + Phosphoenolpyruvate → Dihydroxyacetone phosphate + Pyruvate  (cytosol)
   Genes: CN84_RS07485 or CN84_RS07485

14. Hydroxyacylglutathione Hydrolase (GLYOX), EC 3.1.2.6
   H2O + (R)-S-lactoylglutathionate(1-) → Reduced glutathione + H+ + D-lactate  (cytosol)
   Genes: CN84_RS10480

15. Lactoylglutathione Lyase (LGTHL), EC 4.4.1.5
   Reduced glutathione + methylglyoxal → (R)-S-lactoylglutathionate(1-)  (cytosol)
   Genes: CN84_RS07280